A KEGG organism pathway
Organism: Asticcacaulis sp. DW145 (Prokaryotes > Bacteria > Alphaproteobacteria > Asticcacaulis)
The steps and any description are KEGG's general ones. This genome's genes are matched to them by orthology.
Only part of this genome's gene assignments is listed here.

[Reaction sequence 1]
Step 1: 5-Phospho-alpha-D-ribose 1-diphosphate <=> 1-(5-Phospho-D-ribosyl)-ATP. 1-(5-Phospho-D-ribosyl)-ATP + Diphosphate <=> ATP + 5-Phospho-alpha-D-ribose 1-diphosphate (R01071, EC 2.4.2.17). Catalysed by ATP phosphoribosyltransferase: ATDW_06170.
Step 2: 1-(5-Phospho-D-ribosyl)-ATP => Phosphoribosyl-AMP. 1-(5-Phospho-D-ribosyl)-ATP + H2O <=> Phosphoribosyl-AMP + Diphosphate (R04035, EC 3.6.1.31). Catalysed by phosphoribosyl-AMP cyclohydrolase / phosphoribosyl-ATP pyrophosphohydrolase: ATDW_06110.
Step 3: Phosphoribosyl-AMP => 5-(5-Phospho-D-ribosylaminoformimino)-1-(5-phosphoribosyl)-imidazole-4-carboxamide. Phosphoribosyl-AMP + H2O <=> 5-(5-Phospho-D-ribosylaminoformimino)-1-(5-phosphoribosyl)-imidazole-4-carboxamide (R04037, EC 3.5.4.19). Catalysed by phosphoribosyl-AMP cyclohydrolase / phosphoribosyl-ATP pyrophosphohydrolase: ATDW_06110.
Step 4: 5-(5-Phospho-D-ribosylaminoformimino)-1-(5-phosphoribosyl)-imidazole-4-carboxamide <=> N-(5'-Phospho-D-1'-ribulosylformimino)-5-amino-1-(5''-phospho-D-ribosyl)-4-imidazolecarboxamide (R04640, EC 5.3.1.16). Catalysed by phosphoribosylformimino-5-aminoimidazole carboxamide ribotide isomerase: hisA (ATDW_06130).
Step 5: N-(5'-Phospho-D-1'-ribulosylformimino)-5-amino-1-(5''-phospho-D-ribosyl)-4-imidazolecarboxamide => D-erythro-1-(Imidazol-4-yl)glycerol 3-phosphate. N-(5'-Phospho-D-1'-ribulosylformimino)-5-amino-1-(5''-phospho-D-ribosyl)-4-imidazolecarboxamide + L-Glutamine <=> D-erythro-1-(Imidazol-4-yl)glycerol 3-phosphate + 1-(5'-Phosphoribosyl)-5-amino-4-imidazolecarboxamide + L-Glutamate (R04558, EC 4.3.2.10). Catalysed by imidazole glycerol-phosphate synthase subunit HisF: hisF (ATDW_06120); imidazole glycerol-phosphate synthase subunit HisH: hisH (ATDW_06140).
Step 6: D-erythro-1-(Imidazol-4-yl)glycerol 3-phosphate => 3-(Imidazol-4-yl)-2-oxopropyl phosphate. D-erythro-1-(Imidazol-4-yl)glycerol 3-phosphate <=> 3-(Imidazol-4-yl)-2-oxopropyl phosphate + H2O (R03457, EC 4.2.1.19). Catalysed by imidazoleglycerol-phosphate dehydratase / histidinol-phosphatase: hisB (ATDW_06150).
Step 7: 3-(Imidazol-4-yl)-2-oxopropyl phosphate <=> L-Histidinol phosphate. L-Histidinol phosphate + 2-Oxoglutarate <=> 3-(Imidazol-4-yl)-2-oxopropyl phosphate + L-Glutamate (R03243, EC 2.6.1.9). Catalysed by histidinol-phosphate aminotransferase: ATDW_03410.
Step 8: L-Histidinol phosphate => L-Histidinol. L-Histidinol phosphate + H2O <=> L-Histidinol + Orthophosphate (R03013, EC 3.1.3.15). Catalysed by imidazoleglycerol-phosphate dehydratase / histidinol-phosphatase: hisB.
Step 9: L-Histidinol => L-Histidinal. L-Histidinol + NAD+ <=> L-Histidinal + NADH + H+ (R03012, EC 1.1.1.23). Catalysed by histidinol dehydrogenase: hisD (ATDW_06160).
Step 10: L-Histidinal => L-Histidine. L-Histidinal + H2O + NAD+ <=> L-Histidine + NADH + H+ (R01163, EC 1.1.1.23). Catalysed by histidinol dehydrogenase: hisD.

[Further reactions]
  N-Formyl-L-glutamate => L-Glutamate. N-Formyl-L-glutamate + H2O <=> Formate + L-Glutamate (R00525, EC 3.5.1.68). Catalysed by N-formylglutamate deformylase: ATDW_13660.
  L-Glutamate + L-Cysteine => gamma-L-Glutamyl-L-cysteine. ATP + L-Glutamate + L-Cysteine <=> ADP + Orthophosphate + gamma-L-Glutamyl-L-cysteine (R00894, EC 6.3.2.2). Catalysed by glutamate---cysteine ligase: ATDW_26310.
  N-Methylhistamine => Methylimidazole acetaldehyde. N-Methylhistamine + H2O + Oxygen <=> Methylimidazole acetaldehyde + Ammonia + Hydrogen peroxide (R04674, EC 1.4.3.4). Catalysed by monoamine oxidase: ATDW_37050.

This pathway is Histidine metabolism - Asticcacaulis sp. DW145.
KEGG pathway astd00340
Class: Metabolism > Amino acid metabolism

[Modules complete in this genome]
  Histidine biosynthesis, PRPP => histidine (M00026)
